One subsystem of 156976.3 (emmamglass/ProbioticsAndWomensHealth), a genome-scale metabolic model of Corynebacterium riegelii: 9 reactions and 11 genes.
The model file names no subsystems; reactions are grouped by the subsystem or pathway that their identifiers have in BiGG, VMH, KEGG or MetaCyc, so a group may be only a fragment of its pathway.
Identifiers like marf:CJ739_2575 are KEGG genes, often of other species, which seem to stand in for this genome's matching genes.

- Levan + H2O <=> D-Fructose in the cytosol. beta-D-Fructan fructohydrolase (EC 3.2.1.80), encoded by marf:CJ739_2575.
- D-Mannitol + NAD <=> NADH + H+ + D-Fructose in the cytosol. D-Mannitol:NAD+ 2-oxidoreductase (EC 1.1.1.11, 1.1.1.124, 1.1.1.138), encoded by bid:Bind_3797.
- D-fructose-1-phosphate <=> Glycerone-phosphate + D-Glyceraldehyde in the cytosol. D-Fructose 1-phosphate D-glyceraldehyde-3-phosphate-lyase (EC 4.1.2.13), encoded by cgv:CGLAU_11075.
- D-Allose 6-phosphate <=> Allulose 6-phosphate in the cytosol. D-Allose-6-Phosphate Aldose-Ketose-Isomerase (EC 5.3.1.-), encoded by cuv:CUREI_09000.
- Protein N-pros-phosphohistidine + D-Mannitol <=> Protein histidine + 1-O-phosphonato-D-mannitol in the cytosol. Protein-N(pai)-phosphohistidine:sugar N(pai)-phosphotransferase (EC 2.7.1.69), encoded by dat:HRM2_08670.
- D-Mannose1-phosphate <=> D-mannose-6-phosphate in the cytosol. D-Mannose 6-phosphate 1,6-phosphomutase (EC 5.4.2.8), encoded by cgv:CGLAU_02820 or cfn:CFAL_01520.
- D-mannose-6-phosphate <=> 6-O-phosphonato-beta-D-fructofuranose in the cytosol. D-mannose-6-phosphate aldose-ketose-isomerase (EC 5.3.1.8), encoded by cgv:CGLAU_02830.
- 6-O-phosphonato-beta-D-fructofuranose + PPi <=> 1,6-di-O-phosphonato-beta-D-fructofuranose + Phosphate + H+ in the cytosol. Diphosphate:Beta-D-Fructose-6-Phosphate 1-Phosphotransferase (EC 2.7.1.90), encoded by cgv:CGLAU_05535.
- GTP + D-Mannose1-phosphate => PPi + GDP-mannose in the cytosol. Mannose-1-Phosphate Guanylyltransferase (EC 2.7.7.13), encoded by cgt:cgR_2694 or cii:CIMIT_02785.

Genes: marf:CJ739_2575, cgv:CGLAU_05535, cgv:CGLAU_11075, bid:Bind_3797, cuv:CUREI_09000, dat:HRM2_08670, cgv:CGLAU_02820, cfn:CFAL_01520, cgv:CGLAU_02830, cgt:cgR_2694, cii:CIMIT_02785

Subsystem: Fructose and mannose metabolism